One subsystem of Salinibacter ruber DSM 13855 (ModelSEED/ProjectNotebooks), a genome-scale metabolic model of Salinibacter ruber DSM 13855: 6 reactions and 4 genes.
The model file names no subsystems; reactions are grouped by the subsystem or pathway that their identifiers have in BiGG, VMH, KEGG or MetaCyc, so a group may be only a fragment of its pathway.

- H2O + Bactoprenyl diphosphate → Undecaprenylphosphate + Phosphate + H+ in the cytosol. Undecaprenyl-diphosphate phosphohydrolase (EC 3.6.1.27), encoded by peg_304.
- UDP-N-acetylmuramoyl-L-alanyl-D-glutamyl-6-carboxy-L-lysyl-D-alanyl- D-alanine + Undecaprenylphosphate ⇌ Undecaprenyl-diphospho-N-acetylmuramoyl-L-alanyl-D-glutamyl-meso-2-6-diaminopimeloyl-D-alanyl-D-alanine + UMP in the cytosol. UDPMurAc(oyl-L-Ala-D-gamma-Glu-L-Lys-D-Ala-D-Ala):undecaprenyl- (EC 2.7.8.13), encoded by peg_517.
- Undecaprenylphosphate + UDPMurAc(oyl-L-Ala-D-gamma-Glu-L-Lys-D-Ala-D-Ala) ⇌ MurAc(oyl-L-Ala-D-gamma-Glu-L-Lys-D-Ala-D-Ala)-diphospho- undecaprenol + UMP in the cytosol. UDPMurAc(oyl-L-Ala-D-gamma-Glu-L-Lys-D-Ala-D-Ala):undecaprenyl- (EC 2.7.8.13), encoded by peg_517.
- UDP-N-acetylglucosamine + MurAc(oyl-L-Ala-D-gamma-Glu-L-Lys-D-Ala-D-Ala)-diphospho- undecaprenol ⇌ UDP + Undecaprenyl-diphospho-N-acetylmuramoyl-(N-acetylglucosamine)-L-alanyl-gamma-D-glutamyl-L-lysyl-D-alanyl-D-alanine in the cytosol. UDP-N-acetylglucosamine-N-acetylmuramyl-(pentapeptide)pyrophosphoryl-undecaprenol N-acetylglucosamine transferase (EC 2.4.1.227), encoded by peg_520.
- NH3 + Undecaprenyl-diphospho-N-acetylmuramoyl-(N-acetylglucosamine)-L-alanyl-gamma-D-glutamyl-L-lysyl-D-alanyl-D-alanine + ATP → ADP + Phosphate + H+ + Undecaprenyl-diphospho-N-acetylmuramoyl-(N-acetylglucosamine)-L-alanyl-D-isoglutaminyl-L-lysyl-D-alanyl-D-alanine in the cytosol. Undecaprenyl-diphospho-N-acetylmuramoyl-(N-acetylglucosamine)- (EC 6.3.5.-), encoded by peg_350.
- UDP-N-acetylglucosamine + Undecaprenyl-diphospho-N-acetylmuramoyl-L-alanyl-D-glutamyl-meso-2-6-diaminopimeloyl-D-alanyl-D-alanine ⇌ UDP + Undecaprenyl-diphospho-N-acetylmuramoyl--N-acetylglucosamine-L-ala-D-glu-meso-2-6-diaminopimeloyl-D-ala-D-ala in the cytosol. UDP-N-acetylglucosamine-N-acetylmuramyl-(pentapeptide)pyrophosphoryl-undecaprenol N-acetylglucosamine transferase (EC 2.4.1.227), encoded by peg_520.

Genes: peg_520, peg_350, peg_304, peg_517

Subsystem: Peptidoglycan biosynthesis